Riboflavin metabolism in Yarrowia lipolytica
Subsystem of v4.1.2 (Halion1/dFBA-Y.lipo), a genome-scale metabolic model of Yarrowia lipolytica. It holds 12 reactions and 9 genes.

reaction | equation | compartment | EC | gene rule | PMID
3,4-dihydroxy-2-butanone-4-phosphate synthase | D-ribulose 5-phosphate → 2-hydroxy-3-oxobutyl phosphate + formate + H+ | cytoplasm | 4.1.99.12 | YALI0B08965g | 12595523
riboflavin synthase | 2-hydroxy-3-oxobutyl phosphate + 5-amino-6-(D-ribitylamino)uracil → 6,7-dimethyl-8-(1-D-ribityl)lumazine + 2 H2O + phosphate | cytoplasm | 2.5.1.78 | YALI0A12045g | -
riboflavin synthase | 2 6,7-dimethyl-8-(1-D-ribityl)lumazine → 5-amino-6-(D-ribitylamino)uracil + riboflavin | cytoplasm | 2.5.1.9 | YALI0C01111g | -
riboflavin kinase | ATP + riboflavin → ADP + FMN + H+ | cytoplasm | 2.7.1.26 | YALI0B01826g | -
FMN adenylyltransferase | ATP + FMN + H+ → diphosphate + FAD | cytoplasm | 2.7.7.2 | YALI0D25564g | -
acid phosphatase (secreted) | H2O + FMN → phosphate + riboflavin | extracellular | 3.1.3.2 | YALI0C06930g | 13405892
GTP cyclohydrolase II | GTP + 3 H2O → 2,5-diamino-4-hydroxy-6-(5-phosphoribosylamino)pyrimidine + diphosphate + formate + 2 H+ | cytoplasm | 3.5.4.25 | YALI0E02288g | -
2,5-diamino-6-ribosylamino-4(3H)-pyrimidinone 5'-phosphate reductase (NADPH) | 2,5-diamino-4-hydroxy-6-(5-phosphoribosylamino)pyrimidine + H+ + NADPH → 2,5-diamino-6-(5-phosphono)ribitylamino-4(3H)-pyrimidinone + NADP(+) | cytoplasm | 1.1.1.302 | YALI0D06501g | 9068650
2,5-diamino-6-ribitylamino-4(3H)-pyrimidinone 5'-phosphate deaminase | 2,5-diamino-6-(5-phosphono)ribitylamino-4(3H)-pyrimidinone + H+ + H2O → 5-amino-6-(5-phosphoribitylamino)uracil + ammonium | cytoplasm | 3.5.4.26, 5.4.99.28 | YALI0F12199g | 9068650
riboflavin kinase | ATP + riboflavin → ADP + FMN + H+ | mitochondrion | 2.7.1.26 | YALI0B01826g | -
thiamin diphosphatase | 2 H2O + TDP → H+ + 2 phosphate + thiamine | extracellular | 3.1.3.2 | YALI0C06930g | -
thiamin phosphatase | H2O + TMP → phosphate + thiamine | extracellular | 3.1.3.2 | YALI0C06930g | -